One subsystem of AGORA2 Escherichia coli KTE135, a genome-scale metabolic model of Escherichia coli KTE135, version 2.01: 1158 reactions (part 2 of 6).

reaction | equation | compartment | EC | gene rule | PMID
Adenosylcobalamin transport via ABC system, periplasmatic | Adenosylcobalamin [periplasm] + ATP [cytosol] + H2O [cytosol] -> Adenosylcobalamin [cytosol] + ADP [cytosol] + H+ [cytosol] + phosphate [cytosol] | several | - | - | -
Release of B12 by SIMPle Diffusion, periplasmatic | Adenosylcobalamin [cytosol] -> Adenosylcobalamin [periplasm] | several | - | - | -
2-Oxoglutarate diffusion extracellular to periplasm | 2-Oxoglutarate [extracellular space] <-> 2-Oxoglutarate [periplasm] | several | - | - | -
2-oxoglutarate reversible transport via symport, periplasmatic | 2-Oxoglutarate [periplasm] + H+ [periplasm] <-> 2-Oxoglutarate [cytosol] + H+ [cytosol] | several | - | - | -
L-alanyl-L-aspartate diffusion extracellular to periplasm | L-alanyl-L-aspartate [extracellular space] <-> L-alanyl-L-aspartate [periplasm] | several | - | - | -
L-alanyl-L-aspartate transport via ABC system, periplasmatic | L-alanyl-L-aspartate [periplasm] + ATP [cytosol] + H2O [cytosol] -> ADP [cytosol] + L-alanyl-L-aspartate [cytosol] + H+ [cytosol] + phosphate [cytosol] | several | - | - | -
L-alanyl-L-glutamine diffusion extracellular to periplasm | L-alanyl-L-glutamine [extracellular space] <-> L-alanyl-L-glutamine [periplasm] | several | - | - | -
L-alanyl-L-glutamine transport via ABC system, periplasmatic | L-alanyl-L-glutamine [periplasm] + ATP [cytosol] + H2O [cytosol] -> ADP [cytosol] + L-alanyl-L-glutamine [cytosol] + H+ [cytosol] + phosphate [cytosol] | several | - | - | -
L-alanyl-L-glutamate diffusion extracellular to periplasm | L-alanyl-L-glutamate [extracellular space] <-> L-alanyl-L-glutamate [periplasm] | several | - | - | -
L-alanyl-L-glutamate transport via ABC system, periplasmatic | L-alanyl-L-glutamate [periplasm] + ATP [cytosol] + H2O [cytosol] -> ADP [cytosol] + L-alanyl-L-glutamate [cytosol] + H+ [cytosol] + phosphate [cytosol] | several | - | - | -
L-alanylglycine diffusion extracellular to periplasm | L-alanylglycine [extracellular space] <-> L-alanylglycine [periplasm] | several | - | - | -
L-alanylglycine transport via ABC system, periplasmatic | L-alanylglycine [periplasm] + ATP [cytosol] + H2O [cytosol] -> ADP [cytosol] + L-alanylglycine [cytosol] + H+ [cytosol] + phosphate [cytosol] | several | - | - | -
L-alanyl-L-histidine diffusion extracellular to periplasm | L-alanyl-L-histidine [extracellular space] <-> L-alanyl-L-histidine [periplasm] | several | - | - | -
L-alanyl-L-histidine transport via ABC system, periplasmatic | L-alanyl-L-histidine [periplasm] + ATP [cytosol] + H2O [cytosol] -> ADP [cytosol] + L-alanyl-L-histidine [cytosol] + H+ [cytosol] + phosphate [cytosol] | several | - | - | -
L-alanyl-L-leucine diffusion extracellular to periplasm | L-alanyl-L-leucine [extracellular space] <-> L-alanyl-L-leucine [periplasm] | several | - | - | -
L-alanyl-L-leucine transport via ABC system, periplasmatic | L-alanyl-L-leucine [periplasm] + ATP [cytosol] + H2O [cytosol] -> ADP [cytosol] + L-alanyl-L-leucine [cytosol] + H+ [cytosol] + phosphate [cytosol] | several | - | - | -
L-alanyl-L-threonine diffusion extracellular to periplasm | L-alanyl-L-threonine [extracellular space] <-> L-alanyl-L-threonine [periplasm] | several | - | - | -
L-alanyl-L-threonine transport via ABC system, periplasmatic | L-alanyl-L-threonine [periplasm] + ATP [cytosol] + H2O [cytosol] -> ADP [cytosol] + L-alanyl-L-threonine [cytosol] + H+ [cytosol] + phosphate [cytosol] | several | - | - | -
D-alanine diffusion extracellular to periplasm | D-alanine [extracellular space] <-> D-alanine [periplasm] | several | - | - | -
D-Alanine Transport via Proton Symport, periplasmatic | D-alanine [periplasm] + H+ [periplasm] <-> D-alanine [cytosol] + H+ [cytosol] | several | - | - | -
L-alanine diffusion extracellular to periplasm | L-alanine [extracellular space] <-> L-alanine [periplasm] | several | - | - | -
Transport of Alanine via Pat4, periplasmatic | L-alanine [periplasm] <-> L-alanine [cytosol] | several | - | - | -
L-alanine transport in via proton symport, periplasmatic | L-alanine [periplasm] + H+ [periplasm] -> L-alanine [cytosol] + H+ [cytosol] | several | - | - | -
Allantoin diffusion extracellular to periplasm | Allantoin [extracellular space] <-> Allantoin [periplasm] | several | - | - | -
Allatoin transport in via proton symport, periplasmatic | Allantoin [periplasm] + H+ [periplasm] <-> Allantoin [cytosol] + H+ [cytosol] | several | - | - | -
4-Hydroxyalprazolam Glucuronide diffusion extracellular to periplasm | 4-Hydroxyalprazolam Glucuronide [extracellular space] <-> 4-Hydroxyalprazolam Glucuronide [periplasm] | several | - | - | -
Glucuronate transport in via proton symport 4-Hydroxyalprazolam Glucuronide, periplasmatic | 4-Hydroxyalprazolam Glucuronide [periplasm] + H+ [periplasm] -> 4-Hydroxyalprazolam Glucuronide [cytosol] + H+ [cytosol] | several | - | - | -
beta-glucuronidase reaction product export 4-Hydroxyalprazolam, periplasmatic | 4-Hydroxyalprazolam [cytosol] -> 4-Hydroxyalprazolam [periplasm] | several | - | - | -
4-Hydroxyalprazolam diffusion extracellular to periplasm | 4-Hydroxyalprazolam [extracellular space] <-> 4-Hydroxyalprazolam [periplasm] | several | - | - | -
Alpha-Hydroxyalprazolam Glucuronide diffusion extracellular to periplasm | Alpha-Hydroxyalprazolam Glucuronide [extracellular space] <-> Alpha-Hydroxyalprazolam Glucuronide [periplasm] | several | - | - | -
Glucuronate transport in via proton symport Alpha-Hydroxyalprazolam Glucuronide, periplasmatic | Alpha-Hydroxyalprazolam Glucuronide [periplasm] + H+ [periplasm] -> Alpha-Hydroxyalprazolam Glucuronide [cytosol] + H+ [cytosol] | several | - | - | -
beta-glucuronidase reaction product export Alpha-Hydroxyalprazolam, periplasmatic | Alpha-Hydroxyalprazolam [cytosol] -> Alpha-Hydroxyalprazolam [periplasm] | several | - | - | -
Alpha-Hydroxyalprazolam diffusion extracellular to periplasm | Alpha-Hydroxyalprazolam [extracellular space] <-> Alpha-Hydroxyalprazolam [periplasm] | several | - | - | -
Desmethylalfentanil Glucuronide (AM14 Glucuronide) diffusion extracellular to periplasm | Desmethylalfentanil Glucuronide (AM14 Glucuronide) [extracellular space] <-> Desmethylalfentanil Glucuronide (AM14 Glucuronide) [periplasm] | several | - | - | -
Glucuronate transport in via proton symport Desmethylalfentanil Glucuronide (AM14 Glucuronide), periplasmatic | Desmethylalfentanil Glucuronide (AM14 Glucuronide) [periplasm] + H+ [periplasm] -> Desmethylalfentanil Glucuronide (AM14 Glucuronide) [cytosol] + H+ [cytosol] | several | - | - | -
beta-glucuronidase reaction product export Desmethylalfentanil (AM14), periplasmatic | Desmethylalfentanil (AM14) [cytosol] -> Desmethylalfentanil (AM14) [periplasm] | several | - | - | -
Desmethylalfentanil (AM14) diffusion extracellular to periplasm | Desmethylalfentanil (AM14) [extracellular space] <-> Desmethylalfentanil (AM14) [periplasm] | several | - | - | -
beta-glucuronidase reaction product export AM1c (cyclosporine), periplasmatic | AM1c (cyclosporine) [cytosol] -> AM1c (cyclosporine) [periplasm] | several | - | - | -
AM1c (cyclosporine) diffusion extracellular to periplasm | AM1c (cyclosporine) [extracellular space] <-> AM1c (cyclosporine) [periplasm] | several | - | - | -
AM1c-glucuronide (cyclosporine) diffusion extracellular to periplasm | AM1c-glucuronide (cyclosporine) [extracellular space] <-> AM1c-glucuronide (cyclosporine) [periplasm] | several | - | - | -
Glucuronate transport in via proton symport AM1c-glucuronide (cyclosporine), periplasmatic | AM1c-glucuronide (cyclosporine) [periplasm] + H+ [periplasm] -> AM1c-glucuronide (cyclosporine) [cytosol] + H+ [cytosol] | several | - | - | -
N-(4-Hydroxyphenyl)Propanamide Glucuronide (AM5 Glucuronide) diffusion extracellular to periplasm | N-(4-Hydroxyphenyl)Propanamide Glucuronide (AM5 Glucuronide) [extracellular space] <-> N-(4-Hydroxyphenyl)Propanamide Glucuronide (AM5 Glucuronide) [periplasm] | several | - | - | -
Glucuronate transport in via proton symport N-(4-Hydroxyphenyl)Propanamide Glucuronide (AM5 Glucuronide), periplasmatic | N-(4-Hydroxyphenyl)Propanamide Glucuronide (AM5 Glucuronide) [periplasm] + H+ [periplasm] -> N-(4-Hydroxyphenyl)Propanamide Glucuronide (AM5 Glucuronide) [cytosol] + H+ [cytosol] | several | - | - | -
beta-glucuronidase reaction product export N-(4-Hydroxyphenyl)Propanamide (AM5), periplasmatic | N-(4-Hydroxyphenyl)Propanamide (AM5) [cytosol] -> N-(4-Hydroxyphenyl)Propanamide (AM5) [periplasm] | several | - | - | -
N-(4-Hydroxyphenyl)Propanamide (AM5) diffusion extracellular to periplasm | N-(4-Hydroxyphenyl)Propanamide (AM5) [extracellular space] <-> N-(4-Hydroxyphenyl)Propanamide (AM5) [periplasm] | several | - | - | -
Desmethylnoralfentanil Glucuronide (AM6 Glucuronide) diffusion extracellular to periplasm | Desmethylnoralfentanil Glucuronide (AM6 Glucuronide) [extracellular space] <-> Desmethylnoralfentanil Glucuronide (AM6 Glucuronide) [periplasm] | several | - | - | -
Glucuronate transport in via proton symport Desmethylnoralfentanil Glucuronide (AM6 Glucuronide), periplasmatic | Desmethylnoralfentanil Glucuronide (AM6 Glucuronide) [periplasm] + H+ [periplasm] -> Desmethylnoralfentanil Glucuronide (AM6 Glucuronide) [cytosol] + H+ [cytosol] | several | - | - | -
beta-glucuronidase reaction product export Desmethylnoralfentanil (AM6), periplasmatic | Desmethylnoralfentanil (AM6) [cytosol] -> Desmethylnoralfentanil (AM6) [periplasm] | several | - | - | -
Desmethylnoralfentanil (AM6) diffusion extracellular to periplasm | Desmethylnoralfentanil (AM6) [extracellular space] <-> Desmethylnoralfentanil (AM6) [periplasm] | several | - | - | -
Carboxylamiodarone Glucuronide (M19) diffusion extracellular to periplasm | Carboxylamiodarone Glucuronide (M19) [extracellular space] <-> Carboxylamiodarone Glucuronide (M19) [periplasm] | several | - | - | -
Glucuronate transport in via proton symport Carboxylamiodarone Glucuronide (M19), periplasmatic | Carboxylamiodarone Glucuronide (M19) [periplasm] + H+ [periplasm] -> Carboxylamiodarone Glucuronide (M19) [cytosol] + H+ [cytosol] | several | - | - | -
beta-glucuronidase reaction product export Carboxylamiodarone (M12), periplasmatic | Carboxylamiodarone (M12) [cytosol] -> Carboxylamiodarone (M12) [periplasm] | several | - | - | -
Carboxylamiodarone (M12) diffusion extracellular to periplasm | Carboxylamiodarone (M12) [extracellular space] <-> Carboxylamiodarone (M12) [periplasm] | several | - | - | -
Amiodarone Glucuronide (M16) diffusion extracellular to periplasm | Amiodarone Glucuronide (M16) [extracellular space] <-> Amiodarone Glucuronide (M16) [periplasm] | several | - | - | -
Glucuronate transport in via proton symport Amiodarone Glucuronide (M16), periplasmatic | Amiodarone Glucuronide (M16) [periplasm] + H+ [periplasm] -> Amiodarone Glucuronide (M16) [cytosol] + H+ [cytosol] | several | - | - | -
beta-glucuronidase reaction product export Amiodarone, periplasmatic | Amiodarone [cytosol] -> Amiodarone [periplasm] | several | - | - | -
Amiodarone diffusion extracellular to periplasm | Amiodarone [extracellular space] <-> Amiodarone [periplasm] | several | - | - | -
Amantadine M6 Glucuronide diffusion extracellular to periplasm | Amantadine M6 Glucuronide [extracellular space] <-> Amantadine M6 Glucuronide [periplasm] | several | - | - | -
Glucuronate transport in via proton symport Amantadine M6 Glucuronide, periplasmatic | Amantadine M6 Glucuronide [periplasm] + H+ [periplasm] -> Amantadine M6 Glucuronide [cytosol] + H+ [cytosol] | several | - | - | -
beta-glucuronidase reaction product export Oxidation Product Of M3 M6, periplasmatic | Oxidation Product Of M3 M6 [cytosol] -> Oxidation Product Of M3 M6 [periplasm] | several | - | - | -
Oxidation Product Of M3 M6 diffusion extracellular to periplasm | Oxidation Product Of M3 M6 [extracellular space] <-> Oxidation Product Of M3 M6 [periplasm] | several | - | - | -
4-Aminobenzoylglycine Glucuronide diffusion extracellular to periplasm | 4-Aminobenzoylglycine Glucuronide [extracellular space] <-> 4-Aminobenzoylglycine Glucuronide [periplasm] | several | - | - | -
Glucuronate transport in via proton symport 4-Aminobenzoylglycine Glucuronide, periplasmatic | 4-Aminobenzoylglycine Glucuronide [periplasm] + H+ [periplasm] -> 4-Aminobenzoylglycine Glucuronide [cytosol] + H+ [cytosol] | several | - | - | -
beta-glucuronidase reaction product export 4-Aminobenzoylglycine, periplasmatic | 4-Aminobenzoylglycine [cytosol] -> 4-Aminobenzoylglycine [periplasm] | several | - | - | -
4-Aminobenzoylglycine diffusion extracellular to periplasm | 4-Aminobenzoylglycine [extracellular space] <-> 4-Aminobenzoylglycine [periplasm] | several | - | - | -
7-Amino Nitrozepam diffusion extracellular to periplasm | 7-Amino Nitrozepam [extracellular space] <-> 7-Amino Nitrozepam [periplasm] | several | - | - | -
L-arabinose diffusion extracellular to periplasm | L-arabinose [extracellular space] <-> L-arabinose [periplasm] | several | - | - | -
L-arabinose transport via ABC system, periplasmatic | L-arabinose [periplasm] + ATP [cytosol] + H2O [cytosol] -> ADP [cytosol] + L-arabinose [cytosol] + H+ [cytosol] + phosphate [cytosol] | several | 3.6.3.17 | - | -
L-arabinose transport via proton symport, periplasmatic | L-arabinose [periplasm] + H+ [periplasm] <-> L-arabinose [cytosol] + H+ [cytosol] | several | - | - | -
Arbutin diffusion extracellular to periplasm | Arbutin [extracellular space] <-> Arbutin [periplasm] | several | - | - | -
arbutin transport via PEP:Pyr PTS, periplasmatic | Arbutin [periplasm] + Phosphoenolpyruvate [cytosol] -> Arbutin 6-phosphate [cytosol] + Pyruvate [cytosol] | several | - | - | -
L-arginine diffusion extracellular to periplasm | L-arginine [extracellular space] <-> L-arginine [periplasm] | several | - | - | -
Y+Lat2 Utilized Transport, periplasmatic | L-arginine [periplasm] + Ornithine [cytosol] <-> L-arginine [cytosol] + Ornithine [periplasm] | several | - | - | -
ornithine transport via ABC system, periplasmatic | ATP [cytosol] + H2O [cytosol] + Ornithine [periplasm] -> ADP [cytosol] + H+ [cytosol] + Ornithine [cytosol] + phosphate [cytosol] | several | 3.6.3.21 | - | -
putrescine/ornithine antiporter, periplasmatic | Ornithine [cytosol] + Putrescine [periplasm] <-> Ornithine [periplasm] + Putrescine [cytosol] | several | - | - | -
Ornithine diffusion extracellular to periplasm | Ornithine [extracellular space] <-> Ornithine [periplasm] | several | - | - | -
putrescine excretion (cytosol to extracellular), periplasmatic | Putrescine [cytosol] -> Putrescine [periplasm] | several | - | - | -
Putrescine-ABC transport, periplasmatic | ATP [cytosol] + H2O [cytosol] + Putrescine [periplasm] -> ADP [cytosol] + H+ [cytosol] + phosphate [cytosol] + Putrescine [cytosol] | several | 3.6.3.31 | - | -
putrescine transport in via proton symport, periplasmatic | H+ [periplasm] + Putrescine [periplasm] -> H+ [cytosol] + Putrescine [cytosol] | several | - | - | -
Putrescine diffusion extracellular to periplasm | Putrescine [extracellular space] <-> Putrescine [periplasm] | several | - | - | -
L-asparagine diffusion extracellular to periplasm | L-asparagine [extracellular space] <-> L-asparagine [periplasm] | several | - | - | -
L-asparagine reversible transport via proton symport, periplasmatic | L-asparagine [periplasm] + H+ [periplasm] <-> L-asparagine [cytosol] + H+ [cytosol] | several | - | - | -
arsenite diffusion extracellular to periplasm | arsenite [extracellular space] <-> arsenite [periplasm] | several | - | - | -
arsenite transport via diffusion, periplasmatic | arsenite [periplasm] <-> arsenite [cytosol] | several | - | - | -
arsenate diffusion extracellular to periplasm | arsenate [extracellular space] <-> arsenate [periplasm] | several | - | - | -
Arsenate transport via permease, periplasmatic | arsenate [periplasm] <-> arsenate [cytosol] | several | - | - | -
L-aspartate diffusion extracellular to periplasm | L-aspartate [extracellular space] <-> L-aspartate [periplasm] | several | - | - | -
L-aspartate transport via ABC system, periplasmatic | L-aspartate [periplasm] + ATP [cytosol] + H2O [cytosol] -> ADP [cytosol] + L-aspartate [cytosol] + H+ [cytosol] + phosphate [cytosol] | several | 3.6.3.21 | - | -
Aspartate transport via proton symport (2 H) irreversible, periplasmatic | L-aspartate [periplasm] + 2 H+ [periplasm] -> L-aspartate [cytosol] + 2 H+ [cytosol] | several | - | - | -
L-asparate transport via proton symport (3 H), periplasmatic | L-aspartate [periplasm] + 3 H+ [periplasm] -> L-aspartate [cytosol] + 3 H+ [cytosol] | several | - | - | -
beta-glucuronidase reaction product export atorvastatin-acid, periplasmatic | atorvastatin-acid [cytosol] -> atorvastatin-acid [periplasm] | several | - | - | -
atorvastatin-acid diffusion extracellular to periplasm | atorvastatin-acid [extracellular space] <-> atorvastatin-acid [periplasm] | several | - | - | -
atorvastatin-acyl-glucuronide / G2 diffusion extracellular to periplasm | atorvastatin-acyl-glucuronide / G2 [extracellular space] <-> atorvastatin-acyl-glucuronide / G2 [periplasm] | several | - | - | -
Glucuronate transport in via proton symport atorvastatin-acyl-glucuronide / G2, periplasmatic | atorvastatin-acyl-glucuronide / G2 [periplasm] + H+ [periplasm] -> atorvastatin-acyl-glucuronide / G2 [cytosol] + H+ [cytosol] | several | - | - | -
atorvastatin-ether-glucuronide -G1 diffusion extracellular to periplasm | atorvastatin-ether-glucuronide -G1 [extracellular space] <-> atorvastatin-ether-glucuronide -G1 [periplasm] | several | - | - | -
Glucuronate transport in via proton symport atorvastatin-ether-glucuronide -G1, periplasmatic | atorvastatin-ether-glucuronide -G1 [periplasm] + H+ [periplasm] -> atorvastatin-ether-glucuronide -G1 [cytosol] + H+ [cytosol] | several | - | - | -
atorvastatin-lactone-ether-glucuronide / G3 diffusion extracellular to periplasm | atorvastatin-lactone-ether-glucuronide / G3 [extracellular space] <-> atorvastatin-lactone-ether-glucuronide / G3 [periplasm] | several | - | - | -
Glucuronate transport in via proton symport atorvastatin-lactone-ether-glucuronide / G3, periplasmatic | atorvastatin-lactone-ether-glucuronide / G3 [periplasm] + H+ [periplasm] -> atorvastatin-lactone-ether-glucuronide / G3 [cytosol] + H+ [cytosol] | several | - | - | -
beta-glucuronidase reaction product export atorvastatin-lactone, periplasmatic | atorvastatin-lactone [cytosol] -> atorvastatin-lactone [periplasm] | several | - | - | -
atorvastatin-lactone diffusion extracellular to periplasm | atorvastatin-lactone [extracellular space] <-> atorvastatin-lactone [periplasm] | several | - | - | -
Bis-(P-Hydroxy-Phenyl)-Pyridyl-2-Methane Glucuronide diffusion extracellular to periplasm | Bis-(P-Hydroxy-Phenyl)-Pyridyl-2-Methane Glucuronide [extracellular space] <-> Bis-(P-Hydroxy-Phenyl)-Pyridyl-2-Methane Glucuronide [periplasm] | several | - | - | -
Glucuronate transport in via proton symport Bis-(P-Hydroxy-Phenyl)-Pyridyl-2-Methane Glucuronide, periplasmatic | Bis-(P-Hydroxy-Phenyl)-Pyridyl-2-Methane Glucuronide [periplasm] + H+ [periplasm] -> Bis-(P-Hydroxy-Phenyl)-Pyridyl-2-Methane Glucuronide [cytosol] + H+ [cytosol] | several | - | - | -
beta-glucuronidase reaction product export (Bis-(P-Hydroxyphenyl)-Pyridyl-2-Methane, periplasmatic | (Bis-(P-Hydroxyphenyl)-Pyridyl-2-Methane [cytosol] -> (Bis-(P-Hydroxyphenyl)-Pyridyl-2-Methane [periplasm] | several | - | - | -
(Bis-(P-Hydroxyphenyl)-Pyridyl-2-Methane diffusion extracellular to periplasm | (Bis-(P-Hydroxyphenyl)-Pyridyl-2-Methane [extracellular space] <-> (Bis-(P-Hydroxyphenyl)-Pyridyl-2-Methane [periplasm] | several | - | - | -
beta-glucuronidase reaction product export BILR 355, periplasmatic | BILR 355 [cytosol] -> BILR 355 [periplasm] | several | - | - | -
BILR 355 diffusion extracellular to periplasm | BILR 355 [extracellular space] <-> BILR 355 [periplasm] | several | - | - | -
BILR M10 diffusion extracellular to periplasm | BILR M10 [extracellular space] <-> BILR M10 [periplasm] | several | - | - | -
Glucuronate transport in via proton symport BILR M10, periplasmatic | BILR M10 [periplasm] + H+ [periplasm] -> BILR M10 [cytosol] + H+ [cytosol] | several | - | - | -
BILR M12 diffusion extracellular to periplasm | BILR M12 [extracellular space] <-> BILR M12 [periplasm] | several | - | - | -
Glucuronate transport in via proton symport BILR M12, periplasmatic | BILR M12 [periplasm] + H+ [periplasm] -> BILR M12 [cytosol] + H+ [cytosol] | several | - | - | -
beta-glucuronidase reaction product export BILR M14, periplasmatic | BILR M14 [cytosol] -> BILR M14 [periplasm] | several | - | - | -
BILR M14 diffusion extracellular to periplasm | BILR M14 [extracellular space] <-> BILR M14 [periplasm] | several | - | - | -
BILR M15 diffusion extracellular to periplasm | BILR M15 [extracellular space] <-> BILR M15 [periplasm] | several | - | - | -
Glucuronate transport in via proton symport BILR M15, periplasmatic | BILR M15 [periplasm] + H+ [periplasm] -> BILR M15 [cytosol] + H+ [cytosol] | several | - | - | -
BILR M16 diffusion extracellular to periplasm | BILR M16 [extracellular space] <-> BILR M16 [periplasm] | several | - | - | -
Glucuronate transport in via proton symport BILR M16, periplasmatic | BILR M16 [periplasm] + H+ [periplasm] -> BILR M16 [cytosol] + H+ [cytosol] | several | - | - | -
beta-glucuronidase reaction product export BILR M7, periplasmatic | BILR M7 [cytosol] -> BILR M7 [periplasm] | several | - | - | -
BILR M7 diffusion extracellular to periplasm | BILR M7 [extracellular space] <-> BILR M7 [periplasm] | several | - | - | -
Bosentan Glucuronide diffusion extracellular to periplasm | Bosentan Glucuronide [extracellular space] <-> Bosentan Glucuronide [periplasm] | several | - | - | -
Glucuronate transport in via proton symport Bosentan Glucuronide, periplasmatic | Bosentan Glucuronide [periplasm] + H+ [periplasm] -> Bosentan Glucuronide [cytosol] + H+ [cytosol] | several | - | - | -
beta-glucuronidase reaction product export Bosentan, periplasmatic | Bosentan [cytosol] -> Bosentan [periplasm] | several | - | - | -
Bosentan diffusion extracellular to periplasm | Bosentan [extracellular space] <-> Bosentan [periplasm] | several | - | - | -
Biotin diffusion extracellular to periplasm | Biotin [extracellular space] <-> Biotin [periplasm] | several | - | - | -
Biotin uptake via permease (reversible), periplasmatic | Biotin [periplasm] <-> Biotin [cytosol] | several | - | - | -
butanesulfonate diffusion extracellular to periplasm | butanesulfonate [extracellular space] <-> butanesulfonate [periplasm] | several | - | - | -
butanesulfonate transport via ABC system, periplasmatic | ATP [cytosol] + butanesulfonate [periplasm] + H2O [cytosol] -> ADP [cytosol] + butanesulfonate [cytosol] + H+ [cytosol] + phosphate [cytosol] | several | - | - | -
Benzamide transport via proton symport, periplasm | Benzamide [periplasm] + H+ [periplasm] <-> Benzamide [cytosol] + H+ [cytosol] | several | - | - | -
Benzoic Acid Glucuronide diffusion extracellular to periplasm | Benzoic Acid Glucuronide [extracellular space] <-> Benzoic Acid Glucuronide [periplasm] | several | - | - | -
Glucuronate transport in via proton symport Benzoic Acid Glucuronide, periplasmatic | Benzoic Acid Glucuronide [periplasm] + H+ [periplasm] -> Benzoic Acid Glucuronide [cytosol] + H+ [cytosol] | several | - | - | -
beta-glucuronidase reaction product export Benzoate, periplasmatic | benzoate [cytosol] -> benzoate [periplasm] | several | - | - | -
benzoate diffusion extracellular to periplasm | benzoate [extracellular space] <-> benzoate [periplasm] | several | - | - | -
chenodeoxycholate diffusion extracellular to periplasm | chenodeoxycholate [extracellular space] <-> chenodeoxycholate [periplasm] | several | - | - | -
Bile acid transport, chenodeoxycholate, periplasmatic | chenodeoxycholate [periplasm] + H+ [periplasm] <-> chenodeoxycholate [cytosol] + H+ [cytosol] | several | - | - | -
calcium(2+) diffusion extracellular to periplasm | calcium(2+) [extracellular space] <-> calcium(2+) [periplasm] | several | 3.6.3.8 | - | -
Calcium transport via proton antiport, irreversible, periplasmatic | calcium(2+) [periplasm] + H+ [cytosol] -> calcium(2+) [cytosol] + H+ [periplasm] | several | - | - | -
S-carboxy ibuprofen glucuronide diffusion extracellular to periplasm | S-carboxy ibuprofen glucuronide [extracellular space] <-> S-carboxy ibuprofen glucuronide [periplasm] | several | - | - | -
Glucuronate transport in via proton symport (in),S-carboxy ibuprofen glucuronide, periplasmatic | S-carboxy ibuprofen glucuronide [periplasm] + H+ [periplasm] -> S-carboxy ibuprofen glucuronide [cytosol] + H+ [cytosol] | several | - | - | -
beta-glucuronidase reaction product export,S-carboxy ibuprofen, periplasmatic | S-carboxy ibuprofen [cytosol] -> S-carboxy ibuprofen [periplasm] | several | - | - | -
S-carboxy ibuprofen diffusion extracellular to periplasm | S-carboxy ibuprofen [extracellular space] <-> S-carboxy ibuprofen [periplasm] | several | - | - | -
Cob(I)alamin diffusion extracellular to periplasm | Cob(I)alamin [extracellular space] <-> Cob(I)alamin [periplasm] | several | - | - | -
Cob(1)alamin transport via ABC system, periplasmatic | ATP [cytosol] + Cob(I)alamin [periplasm] + H2O [cytosol] -> ADP [cytosol] + Cob(I)alamin [cytosol] + H+ [cytosol] + phosphate [cytosol] | several | 3.6.3.33 | - | -
Cobalamin secretion, periplasmatic | Cob(I)alamin [cytosol] -> Cob(I)alamin [periplasm] | several | - | - | -
Cob(II)alamin diffusion extracellular to periplasm | Cob(II)alamin [extracellular space] <-> Cob(II)alamin [periplasm] | several | - | - | -
Cob(II)alamin transport via ABC system, periplasmatic | ATP [cytosol] + Cob(II)alamin [periplasm] + H2O [cytosol] -> ADP [cytosol] + Cob(II)alamin [cytosol] + H+ [cytosol] + phosphate [cytosol] | several | - | - | -
Carbamazepine Glucuronide diffusion extracellular to periplasm | Carbamazepine Glucuronide [extracellular space] <-> Carbamazepine Glucuronide [periplasm] | several | - | - | -
Glucuronate transport in via proton symport Carbamazepine Glucuronide, periplasmatic | Carbamazepine Glucuronide [periplasm] + H+ [periplasm] -> Carbamazepine Glucuronide [cytosol] + H+ [cytosol] | several | - | - | -
beta-glucuronidase reaction product export Carbamazepine, periplasmatic | Carbamazepine [cytosol] -> Carbamazepine [periplasm] | several | - | - | -
Carbamazepine diffusion extracellular to periplasm | Carbamazepine [extracellular space] <-> Carbamazepine [periplasm] | several | - | - | -
cadmium transport out via ABC system, periplasmatic | ATP [cytosol] + Cadmium [cytosol] + H2O [cytosol] -> ADP [cytosol] + Cadmium [periplasm] + H+ [cytosol] + phosphate [cytosol] | several | - | - | -
Cadmium diffusion extracellular to periplasm | Cadmium [extracellular space] <-> Cadmium [periplasm] | several | - | - | -
CD6168 Glucuronide diffusion extracellular to periplasm | CD6168 Glucuronide [extracellular space] <-> CD6168 Glucuronide [periplasm] | several | - | - | -
Glucuronate transport in via proton symport CD6168 Glucuronide, periplasmatic | CD6168 Glucuronide [periplasm] + H+ [periplasm] -> CD6168 Glucuronide [cytosol] + H+ [cytosol] | several | - | - | -
beta-glucuronidase reaction product export CD6168, periplasmatic | CD6168 [cytosol] -> CD6168 [periplasm] | several | - | - | -
CD6168 diffusion extracellular to periplasm | CD6168 [extracellular space] <-> CD6168 [periplasm] | several | - | - | -
cellobiose diffusion extracellular to periplasm | cellobiose [extracellular space] <-> cellobiose [periplasm] | several | - | - | -
cellobiose transport via PEPPyr PTS, periplasmatic | cellobiose [periplasm] + Phosphoenolpyruvate [cytosol] -> 6-Phospho-beta-D-glucosyl-(1,4)-D-glucose [cytosol] + Pyruvate [cytosol] | several | - | - | -
L-cysteinylglycine diffusion extracellular to periplasm | L-cysteinylglycine [extracellular space] <-> L-cysteinylglycine [periplasm] | several | - | - | -
L-cysteinylglycine transport via ABC system, periplasmatic | ATP [cytosol] + L-cysteinylglycine [periplasm] + H2O [cytosol] -> ADP [cytosol] + L-cysteinylglycine [cytosol] + H+ [cytosol] + phosphate [cytosol] | several | - | - | -
Chloramphenicol 3-Glucuronide diffusion extracellular to periplasm | Chloramphenicol 3-Glucuronide [extracellular space] <-> Chloramphenicol 3-Glucuronide [periplasm] | several | - | - | -
Glucuronate transport in via proton symport Chloramphenicol 3-Glucuronide, periplasmatic | Chloramphenicol 3-Glucuronide [periplasm] + H+ [periplasm] -> Chloramphenicol 3-Glucuronide [cytosol] + H+ [cytosol] | several | - | - | -
beta-glucuronidase reaction product export Chloramphenicol, periplasmatic | Chloramphenicol [cytosol] -> Chloramphenicol [periplasm] | several | - | - | -
Chloramphenicol diffusion extracellular to periplasm | Chloramphenicol [extracellular space] <-> Chloramphenicol [periplasm] | several | - | - | -
Cholate diffusion extracellular to periplasm | Cholate [extracellular space] <-> Cholate [periplasm] | several | - | - | -
Bile acid transport, cholate, periplasmatic | Cholate [periplasm] + H+ [periplasm] <-> Cholate [cytosol] + H+ [cytosol] | several | - | - | -
Choline diffusion extracellular to periplasm | Choline [extracellular space] <-> Choline [periplasm] | several | - | - | -
choline transport via proton symport, reversible, periplasmatic | Choline [periplasm] + H+ [periplasm] <-> Choline [cytosol] + H+ [cytosol] | several | - | - | -
Citrate diffusion extracellular to periplasm | Citrate [extracellular space] <-> Citrate [periplasm] | several | - | - | -
Citrate transport via succinate antiport, periplasmatic | Citrate [periplasm] + Succinate [cytosol] <-> Citrate [cytosol] + Succinate [periplasm] | several | - | - | -
succinate transport via proton symport (2 H), periplasmatic | 2 H+ [periplasm] + Succinate [periplasm] -> 2 H+ [cytosol] + Succinate [cytosol] | several | - | - | -
Succinate transport via diffusion, periplasmatic | Succinate [cytosol] <-> Succinate [periplasm] | several | - | - | -
Succintate transport via proton symport (3 H), periplasmatic | 3 H+ [periplasm] + Succinate [periplasm] -> 3 H+ [cytosol] + Succinate [cytosol] | several | - | - | -
Succinate diffusion extracellular to periplasm | Succinate [extracellular space] <-> Succinate [periplasm] | several | - | - | -
Carboxycelecoxib Glucuronide diffusion extracellular to periplasm | Carboxycelecoxib Glucuronide [extracellular space] <-> Carboxycelecoxib Glucuronide [periplasm] | several | - | - | -
Glucuronate transport in via proton symport Carboxycelecoxib Glucuronide, periplasmatic | Carboxycelecoxib Glucuronide [periplasm] + H+ [periplasm] -> Carboxycelecoxib Glucuronide [cytosol] + H+ [cytosol] | several | - | - | -
beta-glucuronidase reaction product export Carboxycelecoxib, periplasmatic | Carboxycelecoxib [cytosol] -> Carboxycelecoxib [periplasm] | several | - | - | -
Carboxycelecoxib diffusion extracellular to periplasm | Carboxycelecoxib [extracellular space] <-> Carboxycelecoxib [periplasm] | several | - | - | -
Celecoxib Glucuronide diffusion extracellular to periplasm | Celecoxib Glucuronide [extracellular space] <-> Celecoxib Glucuronide [periplasm] | several | - | - | -
Glucuronate transport in via proton symport Celecoxib Glucuronide, periplasmatic | Celecoxib Glucuronide [periplasm] + H+ [periplasm] -> Celecoxib Glucuronide [cytosol] + H+ [cytosol] | several | - | - | -
beta-glucuronidase reaction product export Celecoxib, periplasmatic | Celecoxib [cytosol] -> Celecoxib [periplasm] | several | - | - | -
Celecoxib diffusion extracellular to periplasm | Celecoxib [extracellular space] <-> Celecoxib [periplasm] | several | - | - | -
beta-glucuronidase reaction product export Clopidogrel Carboxylic Acid, periplasmatic | Clopidogrel Carboxylic Acid [cytosol] -> Clopidogrel Carboxylic Acid [periplasm] | several | - | - | -
Clopidogrel Carboxylic Acid diffusion extracellular to periplasm | Clopidogrel Carboxylic Acid [extracellular space] <-> Clopidogrel Carboxylic Acid [periplasm] | several | - | - | -
Clopidogrel Acyl-Beta-D-Glucuronide diffusion extracellular to periplasm | Clopidogrel Acyl-Beta-D-Glucuronide [extracellular space] <-> Clopidogrel Acyl-Beta-D-Glucuronide [periplasm] | several | - | - | -
Glucuronate transport in via proton symport Clopidogrel Acyl-Beta-D-Glucuronide, periplasmatic | Clopidogrel Acyl-Beta-D-Glucuronide [periplasm] + H+ [periplasm] -> Clopidogrel Acyl-Beta-D-Glucuronide [cytosol] + H+ [cytosol] | several | - | - | -
Chloride diffusion extracellular to periplasm | Chloride [extracellular space] <-> Chloride [periplasm] | several | - | - | -
Major Facilitator(MFS) TCDB:2.A.1.14.6, periplasmatic | Chloride [periplasm] <-> Chloride [cytosol] | several | - | - | -
carbon dioxide diffusion extracellular to periplasm | CO2 [extracellular space] <-> CO2 [periplasm] | several | - | - | -
CO2 Transporter via Diffusion, periplasmatic | CO2 [periplasm] <-> CO2 [cytosol] | several | - | - | -
Co2+ diffusion extracellular to periplasm | Co2+ [extracellular space] <-> Co2+ [periplasm] | several | - | - | -
cobalt transport in/out via permease (no H+), periplasmatic | Co2+ [cytosol] <-> Co2+ [periplasm] | several | - | - | -
L-Carnitine diffusion extracellular to periplasm | L-Carnitine [extracellular space] <-> L-Carnitine [periplasm] | several | - | - | -
Carnitine/butyrobetaine antiporter, periplasmatic | L-Carnitine [periplasm] + gamma-butyrobetaine [cytosol] <-> L-Carnitine [cytosol] + gamma-butyrobetaine [periplasm] | several | - | - | -
gamma-butyrobetaine diffusion extracellular to periplasm | gamma-butyrobetaine [extracellular space] <-> gamma-butyrobetaine [periplasm] | several | - | - | -
beta-glucuronidase reaction product export cerivastatin-M1, periplasmatic | cerivastatin-M1 [cytosol] -> cerivastatin-M1 [periplasm] | several | - | - | -
cerivastatin-M1 diffusion extracellular to periplasm | cerivastatin-M1 [extracellular space] <-> cerivastatin-M1 [periplasm] | several | - | - | -
beta-glucuronidase reaction product export cerivastatin-M23, periplasmatic | cerivastatin-M23 [cytosol] -> cerivastatin-M23 [periplasm] | several | - | - | -
cerivastatin-M23 diffusion extracellular to periplasm | cerivastatin-M23 [extracellular space] <-> cerivastatin-M23 [periplasm] | several | - | - | -
cytosine diffusion extracellular to periplasm | cytosine [extracellular space] <-> cytosine [periplasm] | several | - | - | -
cytosine transport in via proton symport, periplasmatic | cytosine [periplasm] + H+ [periplasm] -> cytosine [cytosol] + H+ [cytosol] | several | - | - | -

Subsystem: Transport, periplasmatic